Pentose phosphate pathway in Geitlerinema sp. PCC 7407
Subsystem of Path2Models BMID000000142112, a genome-scale metabolic model of Geitlerinema sp. PCC 7407. It holds 23 reactions and 19 genes.
The model assigns no subsystems; reactions are grouped by the KEGG pathway of their KEGG reaction, so a group may be only a fragment of its pathway. Arrows are two-way because the pipeline did not curate directions.

1. D-fructose-1,6-bisphosphate D-glyceraldehyde-3-phosphate-lyase (glycerone-phosphate-forming), EC 4.1.2.13
   D-fructofuranose 1,6-bisphosphate(4-) ⇌ D-glyceraldehyde 3-phosphate + glycerone phosphate  (intracellular)
   Genes: GEI7407_1229

2. 2-dehydro-3-deoxy-D-gluconate-6-phosphate D-glyceraldehyde-3-phosphate-lyase, EC 4.1.2.-, 4.1.2.14
   pyruvate + D-glyceraldehyde 3-phosphate ⇌ 2-dehydro-3-deoxy-6-phosphonato-D-gluconate(3-)  (intracellular)
   Genes: GEI7407_3016

3. 2-deoxy-D-ribose-5-phosphate acetaldehyde-lyase (D-glyceraldehyde-3-phosphate-forming), EC 4.1.2.4
   D-glyceraldehyde 3-phosphate + acetaldehyde ⇌ 2-deoxy-D-ribofuranose 5-phosphate(2-)  (intracellular)
   Genes: GEI7407_0577

4. R02750, EC 2.7.1.15
   H(+) + 2-deoxy-D-ribofuranose 5-phosphate(2-) + ADP ⇌ ATP + Deoxyribose  (intracellular)
   Genes: GEI7407_3672

5. Sedoheptulose-7-phosphate:D-glyceraldehyde-3-phosphate glycolaldehyde transferase, EC 2.2.1.1
   sedoheptulose 7-phosphate(2-) + D-glyceraldehyde 3-phosphate ⇌ D-xylulose 5-phosphate(2-) + D-ribose 5-phosphate  (intracellular)
   Genes: GEI7407_2976

6. ATP:D-ribose-5-phosphate diphosphotransferase, EC 2.7.6.1
   H(+) + AMP + 5-phosphoribosyl diphosphate ⇌ ATP + D-ribose 5-phosphate  (intracellular)
   Genes: GEI7407_2968

7. ATP:D-ribose 5-phosphotransferase, EC 2.7.1.15
   H(+) + ADP + D-ribose 5-phosphate ⇌ ATP + beta-D-ribose  (intracellular)
   Genes: GEI7407_3672

8. D-ribose-5-phosphate aldose-ketose-isomerase, EC 5.3.1.20, 5.3.1.6
   D-ribulose 5-phosphate(2-) ⇌ D-ribose 5-phosphate  (intracellular)
   Genes: GEI7407_3136

9. D-Ribulose-5-phosphate 3-epimerase, EC 5.1.3.1
   D-xylulose 5-phosphate(2-) ⇌ D-ribulose 5-phosphate(2-)  (intracellular)
   Genes: GEI7407_1295

10. 6-phospho-D-gluconate:NADP+ 2-oxidoreductase (decarboxylating), EC 1.1.1.-, 1.1.1.44
   CO(2) + D-ribulose 5-phosphate(2-) + NADPH ⇌ 6-phosphonatooxy-D-gluconate + NADP(+)  (intracellular)
   Genes: GEI7407_2866

11. 6-Phospho-D-glucono-1,5-lactone lactonohydrolase, EC 3.1.1.31
   H2O + 6-O-phosphono-D-glucono-1,5-lactone ⇌ H(+) + 6-phosphonatooxy-D-gluconate  (intracellular)
   Genes: GEI7407_3485

12. ATP:D-Gluconate 6-phosphotransferase, EC 2.7.1.12
   H(+) + 6-phosphonatooxy-D-gluconate + ADP ⇌ ATP + D-gluconate  (intracellular)
   Genes: GEI7407_1484

13. D-glucose-6-phosphate:NADP+ 1-oxidoreductase, EC 1.1.1.49
   H(+) + 6-O-phosphono-D-glucono-1,5-lactone + NADPH ⇌ NADP(+) + beta-D-glucose 6-phosphate(2-)  (intracellular)
   Genes: GEI7407_0730

14. alpha-D-Glucose 6-phosphate ketol-isomerase, EC 5.1.3.15, 5.3.1.9
   alpha-D-glucose 6-phosphate(2-) ⇌ beta-D-glucose 6-phosphate(2-)  (intracellular)
   Genes: GEI7407_1407

15. beta-D-Glucose:NADP+ 1-oxoreductase, EC 1.1.1.119, 1.1.1.47
   H(+) + D-glucono-1,5-lactone + NADPH ⇌ beta-D-glucose + NADP(+)  (intracellular)
   Genes: GEI7407_1545

16. beta-D-Glucose:NAD+ 1-oxoreductase, EC 1.1.1.118, 1.1.1.47
   H(+) + NADH(2-) + D-glucono-1,5-lactone ⇌ beta-D-glucose + NAD(+)  (intracellular)
   Genes: GEI7407_1545

17. beta-D-Glucose:oxygen 1-oxidoreductase, EC 1.1.3.4, 1.1.3.5
   beta-D-glucose + dioxygen ⇌ hydrogen peroxide + D-glucono-1,5-lactone  (intracellular)
   Genes: GEI7407_1545

18. D-Fructose 6-phosphate:D-glyceraldehyde-3-phosphate glycolaldehyde transferase, EC 2.2.1.1
   D-xylulose 5-phosphate(2-) + D-erythrose 4-phosphate(2-) ⇌ D-glyceraldehyde 3-phosphate + beta-D-fructofuranose 6-phosphate(2-)  (intracellular)
   Genes: GEI7407_2976

19. sedoheptulose-7-phosphate:D-glyceraldehyde-3-phosphate glyceronetransferase, EC 2.2.1.2
   D-erythrose 4-phosphate(2-) + beta-D-fructofuranose 6-phosphate(2-) ⇌ sedoheptulose 7-phosphate(2-) + D-glyceraldehyde 3-phosphate  (intracellular)
   Genes: GEI7407_0477 or GEI7407_0729

20. ATP:D-fructose-6-phosphate 1-phosphotransferase, EC 2.7.1.11
   H(+) + D-fructofuranose 1,6-bisphosphate(4-) + ADP ⇌ ATP + beta-D-fructofuranose 6-phosphate(2-)  (intracellular)
   Genes: GEI7407_2097 or GEI7407_0728 or GEI7407_1319

21. D-Fructose-1,6-bisphosphate 1-phosphohydrolase, EC 3.1.3.11
   H2O + D-fructofuranose 1,6-bisphosphate(4-) ⇌ beta-D-fructofuranose 6-phosphate(2-) + phosphate  (intracellular)
   Genes: GEI7407_0728 or GEI7407_1319 or GEI7407_2097

22. alpha-D-Glucose 6-phosphate ketol-isomerase, EC 5.3.1.9
   beta-D-fructofuranose 6-phosphate(2-) ⇌ alpha-D-glucose 6-phosphate(2-)  (intracellular)
   Genes: GEI7407_1407

23. ADP:D-fructose-6-phosphate 1-phosphotransferase, EC 2.7.1.146
   H(+) + AMP + D-fructofuranose 1,6-bisphosphate(4-) ⇌ ADP + beta-D-fructofuranose 6-phosphate(2-)  (intracellular)
   Genes: GEI7407_0728 or GEI7407_1319 or GEI7407_2097